One subsystem of Path2Models BMID000000142452, a genome-scale metabolic model of Paenibacillus mucilaginosus K02: 14 reactions and 11 genes.
The model assigns no subsystems; reactions are grouped by the KEGG pathway of their KEGG reaction, so a group may be only a fragment of its pathway. Arrows are two-way because the pipeline did not curate directions.

1. UDP-N-acetylmuramoyl-L-alanyl-D-glutamyl-meso-2,6-diaminoheptanedioate:D-alanyl-D-alanine ligase(ADP-forming), EC 6.3.2.10, 6.3.2.15
   H(+) + UDP-N-acetylmuramoyl-L-alanyl-D-glutamyl-6-carboxy-L-lysyl-D-alanyl-D-alanine + ADP + phosphate <-> UDP-N-acetylmuramoyl-L-alanyl-D-gamma-glutamyl-meso-2,6-diaminoheptanedioate(4-) + ATP + D-alanyl-D-alanine  (intracellular)
   Genes: B2K_28075

2. D-alanine:D-alanine ligase (ADP-forming), EC 6.3.2.4
   H(+) + D-alanyl-D-alanine + ADP + phosphate <-> 2 D-alanine zwitterion + ATP  (intracellular)
   Genes: B2K_02510

3. UDP-N-acetylmuramoyl-L-alanyl-D-glutamyl-L-lysine:alanyl-D-alanine ligase (ADP-forming), EC 6.3.2.10
   H(+) + ADP + UDP-N-acetyl-alpha-D-muramoyl-L-alanyl-gamma-D-glutamyl-L-lysyl-D-alanyl-D-alanine + phosphate <-> ATP + D-alanyl-D-alanine + UDP-N-acetylmuramoyl-L-alanyl-D-gamma-glutamyl-L-lysine(3-)  (intracellular)
   Genes: B2K_28075

4. UDP-N-acetylmuramoyl-L-alanyl-D-glutamate:(L)-meso-2,6-diaminoheptanedioate gamma-ligase (ADP-forming), EC 6.3.2.13
   H(+) + UDP-N-acetylmuramoyl-L-alanyl-D-gamma-glutamyl-meso-2,6-diaminoheptanedioate(4-) + ADP + phosphate <-> ATP + meso-2,6-diaminopimelic acid dizwitterion + UDP-N-acetylmuramoyl-L-alanyl-D-glutamate(4-)  (intracellular)
   Genes: B2K_28080

5. UDP-N-acetylmuramoyl-L-alanine:D-glutamate ligase(ADP-forming), EC 6.3.2.9
   H(+) + ADP + phosphate + UDP-N-acetylmuramoyl-L-alanyl-D-glutamate(4-) <-> UDP-N-acetylmuramoyl-L-alaninate(3-) + ATP + D-glutamate  (intracellular)
   Genes: B2K_28065

6. UDP-N-acetylmuramate:L-alanine ligase (ADP-forming), EC 6.3.2.8
   H(+) + UDP-N-acetylmuramoyl-L-alaninate(3-) + ADP + phosphate <-> ATP + L-alanine zwitterion + UDP-N-acetyl-alpha-D-muramate  (intracellular)
   Genes: B2K_30815

7. UDP-N-acetylmuramate:NADP+ oxidoreductase, EC 1.1.1.158
   H(+) + NADH(2-) + UDP-N-acetyl-3-O-(1-carboxylatovinyl)-alpha-D-glucosamine <-> UDP-N-acetyl-alpha-D-muramate + NAD(+)  (intracellular)
   Genes: B2K_28050

8. UDP-N-acetylmuramate:NADP+ oxidoreductase, EC 1.1.1.158
   H(+) + UDP-N-acetyl-3-O-(1-carboxylatovinyl)-alpha-D-glucosamine + NADPH <-> NADP(+) + UDP-N-acetyl-alpha-D-muramate  (intracellular)
   Genes: B2K_28050

9. undecaprenyl-diphosphate phosphohydrolase, EC 3.6.1.27
   H2O + Undecaprenyl diphosphate <-> H(+) + ditrans,octacis-undecaprenyl phosphate + phosphate  (intracellular)
   Genes: B2K_35165

10. UDPMurAc(oyl-L-Ala-D-gamma-Glu-L-Lys-D-Ala-D-Ala):undecaprenyl-phosphate phospho-N-acetylmuramoyl-pentapeptide-transferase, EC 2.7.8.13
   undecaprenyldiphosphonato-N-acetylmuramoyl-L-alanyl-D-gamma-glutamyl-L-lysyl-D-alanyl-D-alanine + UMP(2-) <-> UDP-N-acetyl-alpha-D-muramoyl-L-alanyl-gamma-D-glutamyl-L-lysyl-D-alanyl-D-alanine + ditrans,octacis-undecaprenyl phosphate  (intracellular)
   Genes: B2K_28070

11. UDP-N-acetylmuramoyl-L-alanyl-gamma-D-glutamyl-meso-2,6-diaminopimeloyl-D-alanyl-D-alanine:undecaprenyl-phosphate phospho-N-acetylmuramoyl-pentapeptide-transferase, EC 2.7.8.13
   UDP-N-acetylmuramoyl-L-alanyl-D-glutamyl-6-carboxy-L-lysyl-D-alanyl-D-alanine + ditrans,octacis-undecaprenyl phosphate <-> N-acetylmuramoyl-L-alanyl-D-glutamyl-meso-2,6-diaminopimelyl-D-alanyl-D-alanine-diphosphoundecaprenol + UMP(2-)  (intracellular)
   Genes: B2K_28070

12. UDP-N-acetyl-D-glucosamine:undecaprenyl-diphospho-N-acetylmuramoyl-L-alanyl-gamma-D-glutamyl-meso-2,6-diaminopimeloyl-D-alanyl-D-alanine 4-beta-N-acetylglucosaminlytransferase, EC 2.4.1.227
   H(+) + N-acetylmuramoyl-L-alanyl-D-glutamyl-meso-2,6-diaminopimelyl-D-alanyl-D-alanine-diphosphoundecaprenyl-N-acetylglucosamine + UDP <-> N-acetylmuramoyl-L-alanyl-D-glutamyl-meso-2,6-diaminopimelyl-D-alanyl-D-alanine-diphosphoundecaprenol + UDP-N-acetyl-alpha-D-glucosamine(2-)  (intracellular)
   Genes: B2K_28055

13. Phosphoenolpyruvate:UDP-N-acetyl-D-glucosamine 1-carboxyvinyl-transferase, EC 2.5.1.7
   UDP-N-acetyl-alpha-D-glucosamine(2-) + phosphoenolpyruvate <-> UDP-N-acetyl-3-O-(1-carboxylatovinyl)-alpha-D-glucosamine + phosphate  (intracellular)
   Genes: B2K_00335 or B2K_28045

14. UDP-N-acetyl-D-glucosamine:N-acetyl-alpha-D-muramyl(oyl-L-Ala-gamma-D-Glu-L-Lys-D-Ala-D-Ala)-diphosphoundecaprenol 4-beta-N-acetylglucosaminlytransferase, EC 2.4.1.227
   H(+) + undecaprenyldiphosphonato-N-acetyl-(N-acetylglucosaminyl)muramoyl-L-alanyl-gamma-D-glutamyl-L-lysyl-D-alanyl-D-alanine + UDP <-> undecaprenyldiphosphonato-N-acetylmuramoyl-L-alanyl-D-gamma-glutamyl-L-lysyl-D-alanyl-D-alanine + UDP-N-acetyl-alpha-D-glucosamine(2-)  (intracellular)
   Genes: B2K_28055

Genes: B2K_28075, B2K_28080, B2K_30815, B2K_28065, B2K_02510, B2K_00335, B2K_28045, B2K_28050, B2K_35165, B2K_28055, B2K_28070

Subsystem: Peptidoglycan biosynthesis